Lactobacillus hilgardii DSM 20176 = ATCC 8290 (Tjmoutinho/Lactobacillus): genome-scale metabolic model of Lentilactobacillus hilgardii DSM 20176 = ATCC 8290
File 1423757.3.xml in the GitHub repository Tjmoutinho/Lactobacillus.

The model has 1116 reactions, 1188 metabolites and 611 genes. Metabolites by compartment: cytosol 1094, extracellular 94.
The model file names no subsystems; reactions are grouped by the subsystem or pathway that their identifiers have in BiGG, VMH, KEGG or MetaCyc, so a group may be only a fragment of its pathway.

Subsystems (reactions, genes):
- Reactions with no subsystem: 284, 220
- Transport: 97, 93
- Exchange and demand reactions: 95, 0
- Purine metabolism: 53, 46
- Pyrimidine metabolism: 41, 41
- Arginine and proline metabolism: 21, 17
- Glycolysis / Gluconeogenesis: 20, 31
- Glycine, serine and threonine metabolism: 20, 32
- Fatty acid biosynthesis: 18, 4
- Porphyrin and chlorophyll metabolism: 18, 9
- Cysteine and methionine metabolism: 16, 16
- Histidine metabolism: 16, 16
- Pentose phosphate pathway: 16, 19
- Galactose metabolism: 14, 11
- Fatty acid elongation: 13, 2
- Pantothenate and CoA biosynthesis: 13, 10
- Alanine, aspartate and glutamate metabolism: 13, 20
- Amino sugar and nucleotide sugar metabolism: 13, 12
- Pentose and glucuronate interconversions: 12, 22
- Phenylalanine, tyrosine and tryptophan biosynthesis: 12, 13
- Folate biosynthesis: 11, 9
- One carbon pool by folate: 11, 8
- Terpenoid backbone biosynthesis: 10, 10
- Pyruvate metabolism: 10, 18
- Nicotinate and nicotinamide metabolism: 10, 11
- Glycerophospholipid metabolism: 9, 13
- Starch and sucrose metabolism: 8, 8
- Citrate cycle (TCA cycle): 8, 6
- Primary bile acid biosynthesis: 8, 5
- Peptidoglycan biosynthesis: 7, 5
- Propanoate metabolism: 7, 9
- Lysine biosynthesis: 7, 4
- Vitamin B6 metabolism: 7, 8
- Valine, leucine and isoleucine biosynthesis: 7, 5
- Glyoxylate and dicarboxylate metabolism: 7, 5
- Naphthalene degradation: 7, 5
- Ubiquinone and other terpenoid-quinone biosynthesis: 7, 9
- Thiamine metabolism: 6, 7
- Anthocyanin biosynthesis: 6, 1
- Glutathione metabolism: 5, 7
- Glycerolipid metabolism: 5, 9
- Fructose and mannose metabolism: 5, 7
- Valine, leucine and isoleucine degradation: 5, 4
- Phenylalanine metabolism: 4, 5
- Streptomycin biosynthesis: 4, 5
- Atrazine degradation: 4, 3
- Geraniol degradation: 4, 2
- Retinol metabolism: 4, 5
- Aminobenzoate degradation: 4, 3
- Tryptophan metabolism: 4, 3
- Methane metabolism: 3, 5
- alpha-Linolenic acid metabolism: 3, 1
- beta-Alanine metabolism: 3, 3
- Fatty Acid Degradation: 3, 6
- Lysine degradation: 3, 2
- Riboflavin metabolism: 3, 3
- Butanoate metabolism: 3, 3
- superpathway of chorismate metabolism: 3, 1
- Drug metabolism - cytochrome P450: 3, 4
- D-Glutamine and D-glutamate metabolism: 3, 3
- Benzoate degradation: 2, 2
- Limonene and pinene degradation: 2, 1
- Phosphonate and phosphinate metabolism: 2, 2
- Ascorbate and aldarate metabolism: 2, 2
- Taurine and hypotaurine metabolism: 2, 3
- Inositol phosphate metabolism: 2, 1
- Steroid biosynthesis: 2, 1
- Sphingolipid metabolism: 2, 2
- Arachidonic acid metabolism: 2, 1
- Ether lipid metabolism: 2, 1
- Polycyclic aromatic hydrocarbon degradation: 2, 1
- Chloroalkane and chloroalkene degradation: 2, 4
- Carbon fixation in photosynthetic organisms: 2, 4
- D-Alanine metabolism: 2, 2
- Carotenoid biosynthesis: 2, 3
- Zeatin biosynthesis: 2, 1
- Drug metabolism - other enzymes: 2, 2
- Tyrosine metabolism: 2, 8
- S-adenosyl-L-methionine cycle I: 1, 1
- superpathway of purines degradation in plants: 1, 1
- homospermidine biosynthesis: 1, 1
- (aminomethyl)phosphonate degradation: 1, 1
- Tropane, piperidine and pyridine alkaloid biosynthesis: 1, 1
- 2-deoxy-D-glucose 6-phosphate degradation: 1, 1
- pyruvate fermentation to opines: 1, 1
- poly(ribitol phosphate) wall teichoic acid biosynthesis I (B. subtilis): 1, 1
- fructan biosynthesis: 1, 2
- glycerol degradation I: 1, 1
- citrate lyase activation: 1, 1
- Clavulanic acid biosynthesis: 1, 2
- acetyl-CoA fermentation to butanoate II: 1, 1
- Synthesis and degradation of ketone bodies: 1, 1
- 1,3-propanediol biosynthesis (engineered): 1, 1
- Lipoic acid metabolism: 1, 5
- Flavone and flavonol biosynthesis: 1, 1
- rubber biosynthesis: 1, 1
- Nitrogen metabolism: 1, 1
- sophoraflavanone G biosynthesis: 1, 1
- heterolactic fermentation: 1, 2
- ATP biosynthesis: 1, 4
- Lipopolysaccharide biosynthesis: 1, 1
- superpathway of methylglyoxal degradation: 1, 3
- dibenzothiophene desulfurization: 1, 2
- Toluene degradation: 1, 1
- Cyanoamino acid metabolism: 1, 1
- ophiobolin F biosynthesis: 1, 1
- Indole alkaloid biosynthesis: 1, 1
- Metabolism of xenobiotics by cytochrome P450: 1, 4
- Glycosphingolipid biosynthesis - ganglio series: 1, 1
- L-methionine salvage from L-homocysteine: 1, 1
- L-lysine biosynthesis V: 1, 1
- Sesquiterpenoid and triterpenoid biosynthesis: 1, 1
- superpathway of cytosolic glycolysis (plants), pyruvate dehydrogenase and TCA cycle: 1, 1
- Styrene degradation: 1, 1
- C5-Branched dibasic acid metabolism: 1, 1
- sedoheptulose bisphosphate bypass: 1, 2
- pentose phosphate pathway (oxidative branch) I: 1, 1
- superpathway of pentose and pentitol degradation: 1, 1
- L-isoleucine degradation I: 1, 0
- enterobacterial common antigen biosynthesis: 1, 0
- L-leucine degradation I: 1, 0
- superpathway of branched chain amino acid biosynthesis: 1, 0

Biomass reaction GramPositiveBiomass auto biomass: 41.2914 ATP + 0.00793966 NAD + 0.00793966 NADP + 0.00793966 CoA + 0.00793966 FAD + 0.00793966 Pyridoxal phosphate + 0.00793966 S-Adenosyl-L-methionine + 0.261005 L-Glutamate + 0.00793966 Heme + 0.00793966 Mn2+ + 0.409331 Glycine + 0.00793966 Zn2+ + 0.267561 L-Alanine + 0.0424026 GTP + 0.323695 L-Lysine + 0.148326 L-Aspartate + 0.00793966 GSH + 0.00793966 Sulfate + 0.193398 L-Arginine + 0.0261242 CTP + 0.261005 L-Glutamine + 0.216753 L-Serine + 0.00793966 TPP + 0.00793966 Cu2+ + 0.113498 L-Methionine + 0.0282247 UTP + 0.00793966 Ca2+ + 0.0544956 L-Tryptophan + 0.176189 L-Phenylalanine + 41.257 H+ + 0.11104 L-Tyrosine + 0.056954 L-Cysteine + 0.00793966 Tetrahydrofolate + 0.00793966 Cl- + 0.34746 L-Leucine + 0.0162386 dATP + 0.00793966 Putrescine + 0.0819482 L-Histidine + 0.161028 L-Proline + 0.148326 L-Asparagine + 0.00793966 Co2+ + 0.307716 L-Valine + 0.186842 L-Threonine + 0.00793966 Calomide + 0.00793966 10-Formyltetrahydrofolate + 0.00793966 K+ + 0.00793966 Riboflavin + 0.0106376 dGTP + 0.00793966 Mg + 0.00793966 Spermidine + 0.270429 L-Isoleucine + 0.00793966 5-Methyltetrahydrofolate + 0.0106376 dCTP + 0.0162386 TTP + 0.00793966 Siroheme + 0.00180606 Bactoprenyl diphosphate + 0.00793966 Fe2+ + 0.00793966 fe3 + 0.00180606 tcam + 0.00793966 ACP + 0.00793966 2-Demethylmenaquinone 8 + 0.00793966 Menaquinone 8 + 0.00858713 phosphatidylethanolamine dioctadecanoyl + 0.00858713 Phosphatidylglycerol dioctadecanoyl + 0.00793966 Ubiquinone-8 + 0.00180606 Peptidoglycan polymer (n subunits) + 0.00180606 glycerol teichoic acid (n=45), linked, unsubstituted + 0.00180606 glycerol teichoic acid (n=45), linked, D-ala substituted + 0.00180606 glycerol teichoic acid (n=45), linked, glucose substituted + 0.00858713 Diisoheptadecanoylphosphatidylethanolamine + 0.00858713 Dianteisoheptadecanoylphosphatidylethanolamine + 0.00858713 Diisoheptadecanoylphosphatidylglycerol + 0.00858713 Dianteisoheptadecanoylphosphatidylglycerol + 0.00180606 Stearoyllipoteichoic acid (n=24), linked, unsubstituted + 0.00180606 Isoheptadecanoyllipoteichoic acid (n=24), linked, unsubstituted + 0.00180606 Anteisoheptadecanoyllipoteichoic acid (n=24), linked, unsubstituted + 0.00180606 Stearoyllipoteichoic acid (n=24), linked, glucose substituted + 0.00180606 Isoheptadecanoyllipoteichoic acid (n=24), linked, glucose substituted + 0.00180606 Anteisoheptadecanoyllipoteichoic acid (n=24), linked, glucose substituted + 0.00180606 Stearoyllipoteichoic acid (n=24), linked, N-acetyl-D-glucosamine + 0.00180606 Isoheptadecanoyllipoteichoic acid (n=24), linked, N-acetyl-D-glucosamine + 0.00180606 Anteisoheptadecanoyllipoteichoic acid (n=24), linked, N-acetyl-D-glucosamine + 0.00180606 Stearoyllipoteichoic acid (n=24), linked, D-alanine substituted + 0.00180606 Isoheptadecanoyllipoteichoic acid (n=24), linked, D-alanine substituted + 0.00180606 Anteisoheptadecanoyllipoteichoic acid (n=24), linked, D-alanine substituted + 0.00858713 Stearoylcardiolipin (B. subtilis) + 0.00858713 Isoheptadecanoylcardiolipin (B. subtilis) + 0.00858713 Anteisoheptadecanoylcardiolipin (B. subtilis) + Protein biosynthesis + DNA replication + RNA transcription => 45.354 H2O + 41.257 ADP + 41.2491 Phosphate + 0.184899 PPi + 0.00793966 Dimethylbenzimidazole + 0.00793966 Cobinamide + Biomass + 0.00793966 apo-ACP + 0.00722423 Peptidoglycan polymer (n-1 subunits)